Glycolate and Glyoxylate Degradation (SMP0407071)

Organism: Edwardsiella tarda ATCC 23685
Category: Metabolite Pathway / Metabolic
Propagated by homology from SMP0000847

Description:
Glycolic acid is introduced into the cytoplasm through either a glycolate / lactate:H+ symporter or a acetate / glycolate transporter. Once inside, glycolic acid reacts with an oxidized electron-transfer flavoprotein through a glycolate oxidase resulting in a reduced acceptor and glyoxylic acid. Glyoxylic acid can also be obtained from the introduction of glyoxylic acid. It can also be obtained from the metabolism of (S)-allantoin. S-allantoin is introduced into the cytoplasm through a purine and pyrimidine transporter(allantoin specific). Once inside, the compound reacts with water through a allantoinase resulting in hydrogen ion and allantoic acid. Allantoic acid then reacts with water and hydrogen ion through a allantoate amidohydrolase resulting in a carbon dioxide, ammonium and S-ureidoglycine. The latter compound reacts with water through a S-ureidoglycine aminohydrolase resulting in ammonium and S-ureidoglycolic acid which in turn reacts with a Ureidoglycolate lyase resulting in urea and glyoxylic acid. Glyoxylic acid can either be metabolized into L-malic acid by a reaction with acetyl-CoA and Water through a malate synthase G which also releases hydrogen ion and Coenzyme A. L-malic acid is then incorporated into the TCA cycle. Glyoxylic acid can also be metabolized by glyoxylate carboligase, releasing a carbon dioxide and tartronate semialdehyde. The latter compound is then reduced by an NADH driven tartronate semialdehyde reductase 2 resulting in glyceric acid. Glyceric acid is phosphorylated by a glycerate kinase 2 resulting in a 3-phosphoglyceric acid. This compound is then integrated into various other pathways: cysteine biosynthesis, serine biosynthesis and glycolysis and pyruvate dehydrogenase.